Transport, periplasmatic in Escherichia coli DEC3D (part 3 of 5)
Subsystem of AGORA2 Escherichia coli DEC3D, a genome-scale metabolic model of Escherichia coli DEC3D, version 2.01. It holds 1141 reactions.

449. Dihydroxyvoriconazole diffusion extracellular to periplasm
   Dihydroxyvoriconazole [extracellular space] ⇌ Dihydroxyvoriconazole [periplasm]

450. 2-deoxy-D-ribose diffusion extracellular to periplasm
   2-deoxy-D-ribose [extracellular space] ⇌ 2-deoxy-D-ribose [periplasm]

451. Deoxyribose transport via ABC system, periplasmatic
   ATP [cytosol] + 2-deoxy-D-ribose [periplasm] + H2O [cytosol] → ADP [cytosol] + 2-deoxy-D-ribose [cytosol] + H+ [cytosol] + phosphate [cytosol]

452. Deoxyuridine diffusion extracellular to periplasm
   Deoxyuridine [extracellular space] ⇌ Deoxyuridine [periplasm]

453. deoxyuridine transport in via proton symport, periplasmatic
   Deoxyuridine [periplasm] + H+ [periplasm] → Deoxyuridine [cytosol] + H+ [cytosol]

454. Dextrorphan O-Glucuronide diffusion extracellular to periplasm
   Dextrorphan O-Glucuronide [extracellular space] ⇌ Dextrorphan O-Glucuronide [periplasm]

455. Glucuronate transport in via proton symport Dextrorphan O-Glucuronide, periplasmatic
   Dextrorphan O-Glucuronide [periplasm] + H+ [periplasm] → Dextrorphan O-Glucuronide [cytosol] + H+ [cytosol]

456. beta-glucuronidase reaction product export Dextrorphan, periplasmatic
   Dextrorphan [cytosol] → Dextrorphan [periplasm]

457. Dextrorphan diffusion extracellular to periplasm
   Dextrorphan [extracellular space] ⇌ Dextrorphan [periplasm]

458. Efavirenz Glucuronide diffusion extracellular to periplasm
   Efavirenz Glucuronide [extracellular space] ⇌ Efavirenz Glucuronide [periplasm]

459. Glucuronate transport in via proton symport Efavirenz Glucuronide, periplasmatic
   Efavirenz Glucuronide [periplasm] + H+ [periplasm] → Efavirenz Glucuronide [cytosol] + H+ [cytosol]

460. beta-glucuronidase reaction product export Efavirenz, periplasmatic
   Efavirenz [cytosol] → Efavirenz [periplasm]

461. Efavirenz diffusion extracellular to periplasm
   Efavirenz [extracellular space] ⇌ Efavirenz [periplasm]

462. Eltrombopag Glucuronide (M2) diffusion extracellular to periplasm
   Eltrombopag Glucuronide (M2) [extracellular space] ⇌ Eltrombopag Glucuronide (M2) [periplasm]

463. Glucuronate transport in via proton symport Eltrombopag Glucuronide (M2), periplasmatic
   Eltrombopag Glucuronide (M2) [periplasm] + H+ [periplasm] → Eltrombopag Glucuronide (M2) [cytosol] + H+ [cytosol]

464. Eltrombopag M3 (Glucuronide Conjugate) diffusion extracellular to periplasm
   Eltrombopag M3 (Glucuronide Conjugate) [extracellular space] ⇌ Eltrombopag M3 (Glucuronide Conjugate) [periplasm]

465. Glucuronate transport in via proton symport Eltrombopag M3 (Glucuronide Conjugate), periplasmatic
   Eltrombopag M3 (Glucuronide Conjugate) [periplasm] + H+ [periplasm] → Eltrombopag M3 (Glucuronide Conjugate) [cytosol] + H+ [cytosol]

466. Eltrombopag M4 (Glucuronide Conjugate) diffusion extracellular to periplasm
   Eltrombopag M4 (Glucuronide Conjugate) [extracellular space] ⇌ Eltrombopag M4 (Glucuronide Conjugate) [periplasm]

467. Glucuronate transport in via proton symport Eltrombopag M4 (Glucuronide Conjugate), periplasmatic
   Eltrombopag M4 (Glucuronide Conjugate) [periplasm] + H+ [periplasm] → Eltrombopag M4 (Glucuronide Conjugate) [cytosol] + H+ [cytosol]

468. beta-glucuronidase reaction product export Eltrombopag, periplasmatic
   Eltrombopag [cytosol] → Eltrombopag [periplasm]

469. Eltrombopag diffusion extracellular to periplasm
   Eltrombopag [extracellular space] ⇌ Eltrombopag [periplasm]

470. 17beta-estradiol 3-glucosiduronic acid diffusion extracellular to periplasm
   17beta-estradiol 3-glucosiduronic acid [extracellular space] ⇌ 17beta-estradiol 3-glucosiduronic acid [periplasm]

471. Glucuronate transport in via proton symport estradiol-17-glucuronide, periplasmatic
   17beta-estradiol 3-glucosiduronic acid [periplasm] + H+ [periplasm] → 17beta-estradiol 3-glucosiduronic acid [cytosol] + H+ [cytosol]

472. beta-glucuronidase reaction product export estradiol, periplasmatic
   Estradiol c [cytosol] → Estradiol c [periplasm]

473. estradiol diffusion extracellular to periplasm
   Estradiol c [extracellular space] ⇌ Estradiol c [periplasm]

474. 16-Glucuronide-estriol diffusion extracellular to periplasm
   16-Glucuronide-estriol [extracellular space] ⇌ 16-Glucuronide-estriol [periplasm]

475. Glucuronate transport in via proton symport estriol-16-glucuronide, periplasmatic
   16-Glucuronide-estriol [periplasm] + H+ [periplasm] → 16-Glucuronide-estriol [cytosol] + H+ [cytosol]

476. beta-glucuronidase reaction product export estriol, periplasmatic
   Estriol c [cytosol] → Estriol c [periplasm]

477. estriol diffusion extracellular to periplasm
   Estriol c [extracellular space] ⇌ Estriol c [periplasm]

478. estrone 3-glucosiduronic acid diffusion extracellular to periplasm
   estrone 3-glucosiduronic acid [extracellular space] ⇌ estrone 3-glucosiduronic acid [periplasm]

479. Glucuronate transport in via proton symport Estrone-3-glucuronide, periplasmatic
   estrone 3-glucosiduronic acid [periplasm] + H+ [periplasm] → estrone 3-glucosiduronic acid [cytosol] + H+ [cytosol]

480. estrone diffusion extracellular to periplasm
   Estrone cytosol [extracellular space] ⇌ Estrone cytosol [periplasm]

481. beta-glucuronidase reaction product export estrone, periplasmatic
   Estrone cytosol [cytosol] → Estrone cytosol [periplasm]

482. etha[c] diffusion extracellular to periplasm
   Ethanolamine [extracellular space] ⇌ Ethanolamine [periplasm]

483. Ethanolamine transport in via proton symport, periplasmatic
   Ethanolamine [periplasm] + H+ [periplasm] → Ethanolamine [cytosol] + H+ [cytosol]

484. ethanesulfonate diffusion extracellular to periplasm
   ethanesulfonate [extracellular space] ⇌ ethanesulfonate [periplasm]

485. ethanesulfonate transport via ABC system, periplasmatic
   ATP [cytosol] + ethanesulfonate [periplasm] + H2O [cytosol] → ADP [cytosol] + ethanesulfonate [cytosol] + H+ [cytosol] + phosphate [cytosol]

486. ethanol diffusion extracellular to periplasm
   Ethanol [extracellular space] ⇌ Ethanol [periplasm]

487. ethanol reversible transport via proton symport, periplasmatic
   Ethanol [periplasm] + H+ [periplasm] ⇌ Ethanol [cytosol] + H+ [cytosol]

488. Ezetimibe Glucuronide diffusion extracellular to periplasm
   Ezetimibe Glucuronide [extracellular space] ⇌ Ezetimibe Glucuronide [periplasm]

489. Glucuronate transport in via proton symport Ezetimibe Glucuronide, periplasmatic
   Ezetimibe Glucuronide [periplasm] + H+ [periplasm] → Ezetimibe Glucuronide [cytosol] + H+ [cytosol]

490. beta-glucuronidase reaction product export Ezetimibe, periplasmatic
   Ezetimibe [cytosol] → Ezetimibe [periplasm]

491. Ezetimibe diffusion extracellular to periplasm
   Ezetimibe [extracellular space] ⇌ Ezetimibe [periplasm]

492. formaldehyde diffusion extracellular to periplasm
   formaldehyde [extracellular space] ⇌ formaldehyde [periplasm]

493. Free Diffusion, periplasmatic
   formaldehyde [periplasm] ⇌ formaldehyde [cytosol]

494. 5-Fluorocytosine diffusion extracellular to periplasm
   5-Fluorocytosine [extracellular space] ⇌ 5-Fluorocytosine [periplasm]

495. 5-fluorocytosine transport via Faciliated Diffusion, periplasmatic
   5-Fluorocytosine [periplasm] ⇌ 5-Fluorocytosine [cytosol]

496. Fe2+ diffusion extracellular to periplasm
   Fe2+ [extracellular space] ⇌ Fe2+ [periplasm]

497. iron (II) transport via ABC system, periplasmatic
   ATP [cytosol] + Fe2+ [periplasm] + H2O [cytosol] → ADP [cytosol] + Fe2+ [cytosol] + H+ [cytosol] + phosphate [cytosol]

498. Fe3+ diffusion extracellular to periplasm
   Fe3+ [extracellular space] ⇌ Fe3+ [periplasm]

499. iron (III) transport via ABC system, periplasmatic, EC 3.6.3.30
   ATP [cytosol] + Fe3+ [periplasm] + H2O [cytosol] → ADP [cytosol] + Fe3+ [cytosol] + H+ [cytosol] + phosphate [cytosol]

500. iron III transport, periplasmatic
   Fe3+ [periplasm] → Fe3+ [cytosol]

501. Ferrichrome diffusion extracellular to periplasm
   Ferrichrome [extracellular space] ⇌ Ferrichrome [periplasm]

502. Ferrichrome transport via ABC module, periplasmatic, EC 3.6.3.34
   ATP [cytosol] + Ferrichrome [periplasm] + H2O [cytosol] → ADP [cytosol] + Ferrichrome [cytosol] + H+ [cytosol] + phosphate [cytosol]

503. Folate secretion, periplasmatic
   Folate [cytosol] → Folate [periplasm]

504. Folate diffusion extracellular to periplasm
   Folate [extracellular space] ⇌ Folate [periplasm]

505. Formate diffusion extracellular to periplasm
   Formate [extracellular space] ⇌ Formate [periplasm]

506. formate transport in via proton symport, periplasmatic
   Formate [periplasm] + H+ [periplasm] ⇌ Formate [cytosol] + H+ [cytosol]

507. D-Fructuronate diffusion extracellular to periplasm
   D-Fructuronate [extracellular space] ⇌ D-Fructuronate [periplasm]

508. D-fructuronate transport via proton symport, reversible, periplasmatic
   D-Fructuronate [periplasm] + H+ [periplasm] ⇌ D-Fructuronate [cytosol] + H+ [cytosol]

509. D-Fructose diffusion extracellular to periplasm
   D-Fructose [extracellular space] ⇌ D-Fructose [periplasm]

510. D-fructose transport via PEP:Pyr PTS, periplasmatic
   D-Fructose [periplasm] + Phosphoenolpyruvate [cytosol] → D-Fructose 1-phosphate [cytosol] + Pyruvate [cytosol]

511. L-Fucose 1-phosphate diffusion extracellular to periplasm
   L-Fucose 1-phosphate [extracellular space] ⇌ L-Fucose 1-phosphate [periplasm]

512. Fucose 1-phosphate transport via phosphate antiport, periplasmatic
   L-Fucose 1-phosphate [periplasm] + 2 phosphate [cytosol] ⇌ L-Fucose 1-phosphate [cytosol] + 2 phosphate [periplasm]

513. Fumarate diffusion extracellular to periplasm
   Fumarate [extracellular space] ⇌ Fumarate [periplasm]

514. Fumarate transport via proton symport (2 H), periplasmatic
   Fumarate [periplasm] + 2 H+ [periplasm] → Fumarate [cytosol] + 2 H+ [cytosol]

515. Fumarate transport via diffusion, periplasmatic
   Fumarate [cytosol] ⇌ Fumarate [periplasm]

516. fumarate irreversible transport via symport, periplasmatic
   Fumarate [periplasm] + H+ [periplasm] → Fumarate [cytosol] + H+ [cytosol]

517. fluvstatin-glucuronide diffusion extracellular to periplasm
   fluvstatin-glucuronide [extracellular space] ⇌ fluvstatin-glucuronide [periplasm]

518. Glucuronate transport in via proton symport fluvstatin-glucuronide, periplasmatic
   fluvstatin-glucuronide [periplasm] + H+ [periplasm] → fluvstatin-glucuronide [cytosol] + H+ [cytosol]

519. des-isopropyl-dihydro-fluvastatin-tetranor-glucuronide diffusion extracellular to periplasm
   des-isopropyl-dihydro-fluvastatin-tetranor-glucuronide [extracellular space] ⇌ des-isopropyl-dihydro-fluvastatin-tetranor-glucuronide [periplasm]

520. Glucuronate transport in via proton symport des-isopropyl-dihydro-fluvastatin-tetranor-glucuronide, periplasmatic
   des-isopropyl-dihydro-fluvastatin-tetranor-glucuronide [periplasm] + H+ [periplasm] → des-isopropyl-dihydro-fluvastatin-tetranor-glucuronide [cytosol] + H+ [cytosol]

521. beta-glucuronidase reaction product export des-isopropyl-dihydro-fluvastatin-tetranor, periplasmatic
   des-isopropyl-dihydro-fluvastatin-tetranor [cytosol] → des-isopropyl-dihydro-fluvastatin-tetranor [periplasm]

522. des-isopropyl-dihydro-fluvastatin-tetranor diffusion extracellular to periplasm
   des-isopropyl-dihydro-fluvastatin-tetranor [extracellular space] ⇌ des-isopropyl-dihydro-fluvastatin-tetranor [periplasm]

523. beta-glucuronidase reaction product export fluvastatin, periplasmatic
   fluvastatin [cytosol] → fluvastatin [periplasm]

524. fluvastatin diffusion extracellular to periplasm
   fluvastatin [extracellular space] ⇌ fluvastatin [periplasm]

525. D-Glucose 6-phosphate diffusion extracellular to periplasm
   D-Glucose 6-phosphate [extracellular space] ⇌ D-Glucose 6-phosphate [periplasm]

526. Glucose-6-phosphate transport via phosphate antiport, periplasmatic
   D-Glucose 6-phosphate [periplasm] + 2 phosphate [cytosol] → D-Glucose 6-phosphate [cytosol] + 2 phosphate [periplasm]

527. D-Galactonate diffusion extracellular to periplasm
   D-Galactonate [extracellular space] ⇌ D-Galactonate [periplasm]

528. D-galactonate transport via proton symport, reversible, periplasmatic
   D-Galactonate [periplasm] + H+ [periplasm] ⇌ D-Galactonate [cytosol] + H+ [cytosol]

529. D-Galactarate diffusion extracellular to periplasm
   D-Galactarate [extracellular space] ⇌ D-Galactarate [periplasm]

530. galactarate transport in via proton symport, periplasmatic
   D-Galactarate [periplasm] + H+ [periplasm] ⇌ D-Galactarate [cytosol] + H+ [cytosol]

531. galactitol diffusion extracellular to periplasm
   galactitol [extracellular space] ⇌ galactitol [periplasm]

532. Galactitol transport via PEP:Pyr PTS, periplasmatic
   galactitol [periplasm] + Phosphoenolpyruvate [cytosol] → Galactitol 1-phosphate [cytosol] + Pyruvate [cytosol]

533. galacturonate transport in via proton symport, periplasmatic
   D-Galacturonate [cytosol] + H+ [cytosol] ⇌ D-Galacturonate [periplasm] + H+ [periplasm]

534. D-Galacturonate diffusion extracellular to periplasm
   D-Galacturonate [extracellular space] ⇌ D-Galacturonate [periplasm]

535. D-Galactose diffusion extracellular to periplasm
   D-Galactose [extracellular space] ⇌ D-Galactose [periplasm]

536. D-galactose transport via ABC system, periplasmatic, EC 3.6.3.17
   ATP [cytosol] + D-Galactose [periplasm] + H2O [cytosol] → ADP [cytosol] + D-Galactose [cytosol] + H+ [cytosol] + phosphate [cytosol]

537. Galactose Transport (Uniport), periplasmatic
   D-Galactose [periplasm] ⇌ D-Galactose [cytosol]

538. D-Galactose Transport via Proton Symport, periplasmatic
   D-Galactose [periplasm] + 2 H+ [periplasm] → D-Galactose [cytosol] + 2 H+ [cytosol]

539. D-Glucosamine diffusion extracellular to periplasm
   D-Glucosamine [extracellular space] ⇌ D-Glucosamine [periplasm]

540. D-glucosamine transport via PEP:Pyr PTS, periplasmatic
   D-Glucosamine [periplasm] + Phosphoenolpyruvate [cytosol] → D-Glucosamine 6-phosphate [cytosol] + Pyruvate [cytosol]

541. gamma-butyrobetaine transport, periplasmatic
   gamma-butyrobetaine [cytosol] → gamma-butyrobetaine [periplasm]

542. Glycocholate diffusion extracellular to periplasm
   glycocholate [extracellular space] ⇌ glycocholate [periplasm]

543. glucuronide-conjugate of 3-methoxy-acetaminophen diffusion extracellular to periplasm
   glucuronide-conjugate of 3-methoxy-acetaminophen [extracellular space] ⇌ glucuronide-conjugate of 3-methoxy-acetaminophen [periplasm]

544. Glucuronate transport in via proton symport glucuronide-conjugate of 3-methoxy-acetaminophen, periplasmatic
   glucuronide-conjugate of 3-methoxy-acetaminophen [periplasm] + H+ [periplasm] → glucuronide-conjugate of 3-methoxy-acetaminophen [cytosol] + H+ [cytosol]

545. D-gluconate diffusion extracellular to periplasm
   D-gluconate [extracellular space] ⇌ D-gluconate [periplasm]

546. D-gluconate transport via proton symport, reversible, periplasmatic
   D-gluconate [periplasm] + H+ [periplasm] ⇌ D-gluconate [cytosol] + H+ [cytosol]

547. D-glucarate(2-) diffusion extracellular to periplasm
   D-glucarate(2-) [extracellular space] ⇌ D-glucarate(2-) [periplasm]

548. glucarate transport in via proton symport, periplasmatic
   D-glucarate(2-) [periplasm] + H+ [periplasm] ⇌ D-glucarate(2-) [cytosol] + H+ [cytosol]

549. D-glucuronate diffusion extracellular to periplasm
   D-glucuronate [extracellular space] ⇌ D-glucuronate [periplasm]

550. glucuronate transport in via proton symport, periplasmatic
   D-glucuronate [periplasm] + H+ [periplasm] ⇌ D-glucuronate [cytosol] + H+ [cytosol]

551. D-glucose diffusion extracellular to periplasm
   D-glucose [extracellular space] ⇌ D-glucose [periplasm]

552. D-glucose transport via ABC system, periplasmatic, EC 3.6.3.17
   ATP [cytosol] + D-glucose [periplasm] + H2O [cytosol] → ADP [cytosol] + D-glucose [cytosol] + H+ [cytosol] + phosphate [cytosol]

553. D-glucose transport via PEP:Pyr PTS, periplasmatic
   D-glucose [periplasm] + Phosphoenolpyruvate [cytosol] → D-Glucose 6-phosphate [cytosol] + Pyruvate [cytosol]

554. L-glutamine diffusion extracellular to periplasm
   L-glutamine [extracellular space] ⇌ L-glutamine [periplasm]

555. L-glutamine transport via ABC system, periplasmatic, EC 3.6.3.21
   ATP [cytosol] + L-glutamine [periplasm] + H2O [cytosol] → ADP [cytosol] + L-glutamine [cytosol] + H+ [cytosol] + phosphate [cytosol]

556. L-glutamine reversible transport via proton symport, periplasmatic
   L-glutamine [periplasm] + H+ [periplasm] ⇌ L-glutamine [cytosol] + H+ [cytosol]

557. Galantamine Glucuronide diffusion extracellular to periplasm
   Galantamine Glucuronide [extracellular space] ⇌ Galantamine Glucuronide [periplasm]

558. Glucuronate transport in via proton symport Galantamine Glucuronide, periplasmatic
   Galantamine Glucuronide [periplasm] + H+ [periplasm] → Galantamine Glucuronide [cytosol] + H+ [cytosol]

559. beta-glucuronidase reaction product export Galantamine, periplasmatic
   Galantamine [cytosol] → Galantamine [periplasm]

560. Galantamine diffusion extracellular to periplasm
   Galantamine [extracellular space] ⇌ Galantamine [periplasm]

561. L-glutamate diffusion extracellular to periplasm
   L-glutamate [extracellular space] ⇌ L-glutamate [periplasm]

562. L-glutamate transport via ABC system, periplasmatic, EC 3.6.3.21
   ATP [cytosol] + L-glutamate [periplasm] + H2O [cytosol] → ADP [cytosol] + L-glutamate [cytosol] + H+ [cytosol] + phosphate [cytosol]

563. L-glutamate transport in via proton symport, periplasmatic
   L-glutamate [periplasm] + H+ [periplasm] → L-glutamate [cytosol] + H+ [cytosol]

564. Major Facilitator (Mfs) Tcdb:2.A.18.6.3, periplasmatic
   L-glutamate [periplasm] + Sodium [periplasm] → L-glutamate [cytosol] + Sodium [cytosol]

565. Glycyl-L-asparagine diffusion extracellular to periplasm
   Glycyl-L-asparagine [extracellular space] ⇌ Glycyl-L-asparagine [periplasm]

566. Glycyl-L-asparagine transport via ABC system, periplasmatic
   ATP [cytosol] + Glycyl-L-asparagine [periplasm] + H2O [cytosol] → ADP [cytosol] + Glycyl-L-asparagine [cytosol] + H+ [cytosol] + phosphate [cytosol]

567. Glycyl-L-aspartate diffusion extracellular to periplasm
   Glycyl-L-aspartate [extracellular space] ⇌ Glycyl-L-aspartate [periplasm]

568. Glycyl-L-aspartate transport via ABC system, periplasmatic
   ATP [cytosol] + Glycyl-L-aspartate [periplasm] + H2O [cytosol] → ADP [cytosol] + Glycyl-L-aspartate [cytosol] + H+ [cytosol] + phosphate [cytosol]

569. glycine betaine diffusion extracellular to periplasm
   glycine betaine [extracellular space] ⇌ glycine betaine [periplasm]

570. Glycine betaine transport via ABC system, periplasmatic
   ATP [cytosol] + glycine betaine [periplasm] + H2O [cytosol] → ADP [cytosol] + glycine betaine [cytosol] + H+ [cytosol] + phosphate [cytosol]

571. Glycine betaine transport via proton symport, reversible, periplasmatic
   glycine betaine [periplasm] + H+ [periplasm] ⇌ glycine betaine [cytosol] + H+ [cytosol]

572. Glycerol 3-phosphate diffusion extracellular to periplasm
   Glycerol 3-phosphate [extracellular space] ⇌ Glycerol 3-phosphate [periplasm]

573. sn-Glycerol 3-phosphate transport via ABC system, periplasmatic, EC 3.6.3.20
   ATP [cytosol] + Glycerol 3-phosphate [periplasm] + H2O [cytosol] → ADP [cytosol] + Glycerol 3-phosphate [cytosol] + H+ [cytosol] + phosphate [cytosol]

574. glycerol-3-phosphate transport in via proton symport irreversible, periplasmatic
   Glycerol 3-phosphate [periplasm] + H+ [periplasm] → Glycerol 3-phosphate [cytosol] + H+ [cytosol]

575. Gly-Cys diffusion extracellular to periplasm
   Gly-Cys [extracellular space] ⇌ Gly-Cys [periplasm]

576. Gly-Cys ABC transporter, periplasmatic
   ATP [cytosol] + Gly-Cys [periplasm] + H2O [cytosol] → ADP [cytosol] + Gly-Cys [cytosol] + H+ [cytosol] + phosphate [cytosol]

577. Glycerol diffusion extracellular to periplasm
   Glycerol [extracellular space] ⇌ Glycerol [periplasm]

578. Glycerol Transport via Channel, periplasmatic
   Glycerol [cytosol] ⇌ Glycerol [periplasm]

579. Glycyl-L-glutamine diffusion extracellular to periplasm
   Glycyl-L-glutamine [extracellular space] ⇌ Glycyl-L-glutamine [periplasm]

580. Glycyl-L-glutamine transport via ABC system, periplasmatic
   ATP [cytosol] + Glycyl-L-glutamine [periplasm] + H2O [cytosol] → ADP [cytosol] + Glycyl-L-glutamine [cytosol] + H+ [cytosol] + phosphate [cytosol]

581. Glycyl-L-glutamate diffusion extracellular to periplasm
   Glycyl-L-glutamate [extracellular space] ⇌ Glycyl-L-glutamate [periplasm]

582. Glycyl-L-glutamate transport via ABC system, periplasmatic
   ATP [cytosol] + Glycyl-L-glutamate [periplasm] + H2O [cytosol] → ADP [cytosol] + Glycyl-L-glutamate [cytosol] + H+ [cytosol] + phosphate [cytosol]

583. Glycylleucine diffusion extracellular to periplasm
   Glycylleucine [extracellular space] ⇌ Glycylleucine [periplasm]

584. Transport of Glycylleucine by the Apical Pept1 Amino Acid Transporters, periplasmatic
   Glycylleucine [periplasm] + H+ [periplasm] → Glycylleucine [cytosol] + H+ [cytosol]

585. Glycyl-L-methionine diffusion extracellular to periplasm
   Glycyl-L-methionine [extracellular space] ⇌ Glycyl-L-methionine [periplasm]

586. Glycyl-L-methionine transport via ABC system, periplasmatic
   ATP [cytosol] + Glycyl-L-methionine [periplasm] + H2O [cytosol] → ADP [cytosol] + Glycyl-L-methionine [cytosol] + H+ [cytosol] + phosphate [cytosol]

587. Glycylphenylalanine diffusion extracellular to periplasm
   Glycylphenylalanine [extracellular space] ⇌ Glycylphenylalanine [periplasm]

588. Glycyl-L-phenylalanine transport via ABC system, periplasmatic
   ATP [cytosol] + Glycylphenylalanine [periplasm] + H2O [cytosol] → ADP [cytosol] + Glycylphenylalanine [cytosol] + H+ [cytosol] + phosphate [cytosol]

589. Glycylproline diffusion extracellular to periplasm
   Glycylproline [extracellular space] ⇌ Glycylproline [periplasm]

590. Glycyl-L-proline transport via ABC system, periplasmatic
   ATP [cytosol] + Glycylproline [periplasm] + H2O [cytosol] → ADP [cytosol] + Glycylproline [cytosol] + H+ [cytosol] + phosphate [cytosol]

591. Glycyl-L-tyrosine diffusion extracellular to periplasm
   Glycyl-L-tyrosine [extracellular space] ⇌ Glycyl-L-tyrosine [periplasm]

592. Glycyl-L-tyrosine transport via ABC system, periplasmatic
   ATP [cytosol] + Glycyl-L-tyrosine [periplasm] + H2O [cytosol] → ADP [cytosol] + Glycyl-L-tyrosine [cytosol] + H+ [cytosol] + phosphate [cytosol]

593. Glycine diffusion extracellular to periplasm
   Glycine [extracellular space] ⇌ Glycine [periplasm]

594. Glycine Reversible Transport via Proton Symport, periplasmatic
   Glycine [periplasm] + H+ [periplasm] ⇌ Glycine [cytosol] + H+ [cytosol]

595. Gemfibrozil 1-O-Beta-Glucuronide diffusion extracellular to periplasm
   Gemfibrozil 1-O-Beta-Glucuronide [extracellular space] ⇌ Gemfibrozil 1-O-Beta-Glucuronide [periplasm]

596. Glucuronate transport in via proton symport Gemfibrozil 1-O-Beta-Glucuronide, periplasmatic
   Gemfibrozil 1-O-Beta-Glucuronide [periplasm] + H+ [periplasm] → Gemfibrozil 1-O-Beta-Glucuronide [cytosol] + H+ [cytosol]

597. M3 Glucuronide diffusion extracellular to periplasm
   M3 Glucuronide [extracellular space] ⇌ M3 Glucuronide [periplasm]

598. Glucuronate transport in via proton symport M3 Glucuronide, periplasmatic
   M3 Glucuronide [periplasm] + H+ [periplasm] → M3 Glucuronide [cytosol] + H+ [cytosol]

599. beta-glucuronidase reaction product export Gemfibrozil M3 (Benzoic Acid Metabolite), periplasmatic
   Gemfibrozil M3 (Benzoic Acid Metabolite) [cytosol] → Gemfibrozil M3 (Benzoic Acid Metabolite) [periplasm]

600. Gemfibrozil M3 (Benzoic Acid Metabolite) diffusion extracellular to periplasm
   Gemfibrozil M3 (Benzoic Acid Metabolite) [extracellular space] ⇌ Gemfibrozil M3 (Benzoic Acid Metabolite) [periplasm]

601. M2 Glucuronide diffusion extracellular to periplasm
   M2 Glucuronide [extracellular space] ⇌ M2 Glucuronide [periplasm]

602. Glucuronate transport in via proton symport M2 Glucuronide, periplasmatic
   M2 Glucuronide [periplasm] + H+ [periplasm] → M2 Glucuronide [cytosol] + H+ [cytosol]

603. beta-glucuronidase reaction product export Gemfibrozil M2 (Benzyl Alcohol Metabolite), periplasmatic
   Gemfibrozil M2 (Benzyl Alcohol Metabolite) [cytosol] → Gemfibrozil M2 (Benzyl Alcohol Metabolite) [periplasm]

604. Gemfibrozil M2 (Benzyl Alcohol Metabolite) diffusion extracellular to periplasm
   Gemfibrozil M2 (Benzyl Alcohol Metabolite) [extracellular space] ⇌ Gemfibrozil M2 (Benzyl Alcohol Metabolite) [periplasm]

605. M1 Glucuronide diffusion extracellular to periplasm
   M1 Glucuronide [extracellular space] ⇌ M1 Glucuronide [periplasm]

606. Glucuronate transport in via proton symport M1 Glucuronide, periplasmatic
   M1 Glucuronide [periplasm] + H+ [periplasm] → M1 Glucuronide [cytosol] + H+ [cytosol]

607. beta-glucuronidase reaction product export Gemfibrozil M1 (4-Ring Hydroxylated Metabolite), periplasmatic
   Gemfibrozil M1 (4-Ring Hydroxylated Metabolite) [cytosol] → Gemfibrozil M1 (4-Ring Hydroxylated Metabolite) [periplasm]

608. Gemfibrozil M1 (4-Ring Hydroxylated Metabolite) diffusion extracellular to periplasm
   Gemfibrozil M1 (4-Ring Hydroxylated Metabolite) [extracellular space] ⇌ Gemfibrozil M1 (4-Ring Hydroxylated Metabolite) [periplasm]

609. beta-glucuronidase reaction product export Gemfibrozil, periplasmatic
   Gemfibrozil [cytosol] → Gemfibrozil [periplasm]

610. Gemfibrozil diffusion extracellular to periplasm
   Gemfibrozil [extracellular space] ⇌ Gemfibrozil [periplasm]

611. Guanosine diffusion extracellular to periplasm
   Guanosine [extracellular space] ⇌ Guanosine [periplasm]

612. Guanosine Transport in via Proton Symport Reversible, periplasmatic
   Guanosine [periplasm] + H+ [periplasm] ⇌ Guanosine [cytosol] + H+ [cytosol]

613. glucuronide-thiomethyl-acetaminophen conjugate diffusion extracellular to periplasm
   glucuronide-thiomethyl-acetaminophen conjugate [extracellular space] ⇌ glucuronide-thiomethyl-acetaminophen conjugate [periplasm]

614. Glucuronate transport in via proton symport glucuronide-thiomethyl-acetaminophen conjugate, periplasmatic
   glucuronide-thiomethyl-acetaminophen conjugate [periplasm] + H+ [periplasm] → glucuronide-thiomethyl-acetaminophen conjugate [cytosol] + H+ [cytosol]

615. Water diffusion extracellular to periplasm
   H2O [extracellular space] ⇌ H2O [periplasm]

616. H2O Transport via Diffusion, periplasmatic
   H2O [periplasm] ⇌ H2O [cytosol]

617. hydrogen transport, periplasmatic
   Hydrogen [cytosol] ⇌ Hydrogen [periplasm]

618. Hydrogen diffusion extracellular to periplasm
   Hydrogen [extracellular space] ⇌ Hydrogen [periplasm]

619. Hexadecanoate (n-C16:0) diffusion extracellular to periplasm
   Hexadecanoate (n-C16:0) [extracellular space] ⇌ Hexadecanoate (n-C16:0) [periplasm]

620. Hexadecanoate transport via proton symport, periplasmatic
   H+ [periplasm] + Hexadecanoate (n-C16:0) [periplasm] → H+ [cytosol] + Hexadecanoate (n-C16:0) [cytosol]

621. hexanesulfonate diffusion extracellular to periplasm
   hexanesulfonate [extracellular space] ⇌ hexanesulfonate [periplasm]

622. hexanesulfonate transport via ABC system, periplasmatic
   ATP [cytosol] + H2O [cytosol] + hexanesulfonate [periplasm] → ADP [cytosol] + H+ [cytosol] + hexanesulfonate [cytosol] + phosphate [cytosol]

623. Mercury (Hg+2) ABC transporter, periplasmatic
   ATP [cytosol] + H2O [cytosol] + Hg2+ [cytosol] → ADP [cytosol] + H+ [cytosol] + Hg2+ [periplasm] + phosphate [cytosol]

624. Hg2+ diffusion extracellular to periplasm
   Hg2+ [extracellular space] ⇌ Hg2+ [periplasm]

625. L-histidine diffusion extracellular to periplasm
   L-histidine [extracellular space] ⇌ L-histidine [periplasm]

626. Transport of L-Histidine by Y+ Transporter, periplasmatic
   L-histidine [cytosol] ⇌ L-histidine [periplasm]

627. L-histidine transport via ABC system, periplasmatic, EC 3.6.3.21
   ATP [cytosol] + H2O [cytosol] + L-histidine [periplasm] → ADP [cytosol] + H+ [cytosol] + L-histidine [cytosol] + phosphate [cytosol]

628. L histidine transport in via proton symport, periplasmatic
   H+ [periplasm] + L-histidine [periplasm] → H+ [cytosol] + L-histidine [cytosol]

629. Hesperetin 3,7-Diglucuronide diffusion extracellular to periplasm
   Hesperetin 3,7-Diglucuronide [extracellular space] ⇌ Hesperetin 3,7-Diglucuronide [periplasm]

630. Glucuronate transport in via proton symport Hesperetin 3 7-Diglucuronide, periplasmatic
   H+ [periplasm] + Hesperetin 3,7-Diglucuronide [periplasm] → H+ [cytosol] + Hesperetin 3,7-Diglucuronide [cytosol]

631. Hesperetin 3-O-Glucuronide 7-Sulfate diffusion extracellular to periplasm
   Hesperetin 3-O-Glucuronide 7-Sulfate [extracellular space] ⇌ Hesperetin 3-O-Glucuronide 7-Sulfate [periplasm]

632. Glucuronate transport in via proton symport Hesperetin 3-O-Glucuronide 7-Sulfate, periplasmatic
   H+ [periplasm] + Hesperetin 3-O-Glucuronide 7-Sulfate [periplasm] → H+ [cytosol] + Hesperetin 3-O-Glucuronide 7-Sulfate [cytosol]

633. Hesperetin 3-O-Glucuronide (Aglycone Of Hesperidin) diffusion extracellular to periplasm
   Hesperetin 3-O-Glucuronide (Aglycone Of Hesperidin) [extracellular space] ⇌ Hesperetin 3-O-Glucuronide (Aglycone Of Hesperidin) [periplasm]

634. Glucuronate transport in via proton symport Hesperetin 3-O-Glucuronide (Aglycone Of Hesperidin), periplasmatic
   H+ [periplasm] + Hesperetin 3-O-Glucuronide (Aglycone Of Hesperidin) [periplasm] → H+ [cytosol] + Hesperetin 3-O-Glucuronide (Aglycone Of Hesperidin) [cytosol]

635. beta-glucuronidase reaction product export Hesperetin 3-O-Glucuronide (Aglycone Of Hesperidin), periplasmatic
   Hesperetin 3-O-Glucuronide (Aglycone Of Hesperidin) [cytosol] → Hesperetin 3-O-Glucuronide (Aglycone Of Hesperidin) [periplasm]

636. beta-glucuronidase reaction product export Hesperetin 3-O-Sulfate, periplasmatic
   Hesperetin 3-O-Sulfate [cytosol] → Hesperetin 3-O-Sulfate [periplasm]

637. Hesperetin 3-O-Sulfate diffusion extracellular to periplasm
   Hesperetin 3-O-Sulfate [extracellular space] ⇌ Hesperetin 3-O-Sulfate [periplasm]

638. Hesperetin 7-O-Glucuronide 3-Sulfate diffusion extracellular to periplasm
   Hesperetin 7-O-Glucuronide 3-Sulfate [extracellular space] ⇌ Hesperetin 7-O-Glucuronide 3-Sulfate [periplasm]

639. Glucuronate transport in via proton symport Hesperetin 7-O-Glucuronide 3-Sulfate, periplasmatic
   H+ [periplasm] + Hesperetin 7-O-Glucuronide 3-Sulfate [periplasm] → H+ [cytosol] + Hesperetin 7-O-Glucuronide 3-Sulfate [cytosol]

640. Hesperetin 7-O-Glucuronide (Aglycone Of Hesperidin) diffusion extracellular to periplasm
   Hesperetin 7-O-Glucuronide (Aglycone Of Hesperidin) [extracellular space] ⇌ Hesperetin 7-O-Glucuronide (Aglycone Of Hesperidin) [periplasm]

641. Glucuronate transport in via proton symport Hesperetin 7-O-Glucuronide (Aglycone Of Hesperidin), periplasmatic
   H+ [periplasm] + Hesperetin 7-O-Glucuronide (Aglycone Of Hesperidin) [periplasm] → H+ [cytosol] + Hesperetin 7-O-Glucuronide (Aglycone Of Hesperidin) [cytosol]

642. beta-glucuronidase reaction product export Hesperetin 7-O-Glucuronide (Aglycone Of Hesperidin), periplasmatic
   Hesperetin 7-O-Glucuronide (Aglycone Of Hesperidin) [cytosol] → Hesperetin 7-O-Glucuronide (Aglycone Of Hesperidin) [periplasm]

643. beta-glucuronidase reaction product export Hesperetin 7-O-Sulfate, periplasmatic
   Hesperetin 7-O-Sulfate [cytosol] → Hesperetin 7-O-Sulfate [periplasm]

644. Hesperetin 7-O-Sulfate diffusion extracellular to periplasm
   Hesperetin 7-O-Sulfate [extracellular space] ⇌ Hesperetin 7-O-Sulfate [periplasm]

645. beta-glucuronidase reaction product export Hesperetin, periplasmatic
   Hesperetin [cytosol] → Hesperetin [periplasm]

646. Hesperetin diffusion extracellular to periplasm
   Hesperetin [extracellular space] ⇌ Hesperetin [periplasm]

647. Hypoxanthine diffusion extracellular to periplasm
   Hypoxanthine [extracellular space] ⇌ Hypoxanthine [periplasm]

648. Hypoxanthine transport irreversible, periplasmatic
   Hypoxanthine [periplasm] → Hypoxanthine [cytosol]

649. proton diffusion extracellular to periplasm
   H+ [extracellular space] ⇌ H+ [periplasm]

650. ibuprofen acyl glucuronide diffusion extracellular to periplasm
   ibuprofen acyl glucuronide [extracellular space] ⇌ ibuprofen acyl glucuronide [periplasm]

651. Glucuronate transport in via proton symport ibuprofen acyl glucuronide, periplasmatic
   H+ [periplasm] + ibuprofen acyl glucuronide [periplasm] → H+ [cytosol] + ibuprofen acyl glucuronide [cytosol]

652. beta-glucuronidase reaction product export ibuprofen-S, periplasmatic
   ibuprofen-S [cytosol] → ibuprofen-S [periplasm]

653. ibuprofen-S diffusion extracellular to periplasm
   ibuprofen-S [extracellular space] ⇌ ibuprofen-S [periplasm]

654. L-Idonate diffusion extracellular to periplasm
   L-Idonate [extracellular space] ⇌ L-Idonate [periplasm]

655. L-idonate transport via proton symport, reversible, periplasmatic, EC 3.6.3
   H+ [periplasm] + L-Idonate [periplasm] ⇌ H+ [cytosol] + L-Idonate [cytosol]

656. L-isoleucine diffusion extracellular to periplasm
   L-isoleucine [extracellular space] ⇌ L-isoleucine [periplasm]

657. L-isoleucine transport via ABC system, periplasmatic
   ATP [cytosol] + H2O [cytosol] + L-isoleucine [periplasm] → ADP [cytosol] + H+ [cytosol] + L-isoleucine [cytosol] + phosphate [cytosol]

658. L-isoleucine reversible transport via proton symport, periplasmatic
   H+ [periplasm] + L-isoleucine [periplasm] ⇌ H+ [cytosol] + L-isoleucine [cytosol]

659. Indomethacin Glucuronide diffusion extracellular to periplasm
   Indomethacin Glucuronide [extracellular space] ⇌ Indomethacin Glucuronide [periplasm]

660. Glucuronate transport in via proton symport Indomethacin Glucuronide, periplasmatic
   H+ [periplasm] + Indomethacin Glucuronide [periplasm] → H+ [cytosol] + Indomethacin Glucuronide [cytosol]

661. beta-glucuronidase reaction product export Indomethacin, periplasmatic
   Indomethacin [cytosol] → Indomethacin [periplasm]

662. Indomethacin diffusion extracellular to periplasm
   Indomethacin [extracellular space] ⇌ Indomethacin [periplasm]

663. indole-3-acetate diffusion extracellular to periplasm
   indole-3-acetate [extracellular space] ⇌ indole-3-acetate [periplasm]

664. Indole-3-acetate transport in via proton symport reversible, periplasmatic
   H+ [periplasm] + indole-3-acetate [periplasm] ⇌ H+ [cytosol] + indole-3-acetate [cytosol]

665. Indole diffusion extracellular to periplasm
   Indole [extracellular space] ⇌ Indole [periplasm]

666. Indole transport via proton symport, reversible, periplasmatic
   H+ [periplasm] + Indole [periplasm] ⇌ H+ [cytosol] + Indole [cytosol]

667. Inosine diffusion extracellular to periplasm
   Inosine [extracellular space] ⇌ Inosine [periplasm]

668. Inosine Transport in via Proton Symport, Reversible, periplasmatic
   H+ [periplasm] + Inosine [periplasm] ⇌ H+ [cytosol] + Inosine [cytosol]

669. Indanyl Glucuronide M1 diffusion extracellular to periplasm
   Indanyl Glucuronide M1 [extracellular space] ⇌ Indanyl Glucuronide M1 [periplasm]

670. Glucuronate transport in via proton symport Indanyl Glucuronide M1, periplasmatic
   H+ [periplasm] + Indanyl Glucuronide M1 [periplasm] → H+ [cytosol] + Indanyl Glucuronide M1 [cytosol]

671. beta-glucuronidase reaction product export Indinavir, periplasmatic
   Indinavir [cytosol] → Indinavir [periplasm]

672. Indinavir diffusion extracellular to periplasm
   Indinavir [extracellular space] ⇌ Indinavir [periplasm]

673. Isethionic acid diffusion extracellular to periplasm
   Isethionic acid [extracellular space] ⇌ Isethionic acid [periplasm]

674. isethionate transport via ABC system, periplasmatic
   ATP [cytosol] + H2O [cytosol] + Isethionic acid [periplasm] → ADP [cytosol] + H+ [cytosol] + Isethionic acid [cytosol] + phosphate [cytosol]

675. Isoniazid diffusion extracellular to periplasm
   Isoniazid [extracellular space] ⇌ Isoniazid [periplasm]

676. Isoniazid permease, periplasmatic
   Isoniazid [periplasm] ⇌ Isoniazid [cytosol]

677. Isosorbide 5-Mononitrate 2-Beta-D-Glucuronide diffusion extracellular to periplasm
   Isosorbide 5-Mononitrate 2-Beta-D-Glucuronide [extracellular space] ⇌ Isosorbide 5-Mononitrate 2-Beta-D-Glucuronide [periplasm]

678. Glucuronate transport in via proton symport Isosorbide 5-Mononitrate 2-Beta-D-Glucuronide, periplasmatic
   H+ [periplasm] + Isosorbide 5-Mononitrate 2-Beta-D-Glucuronide [periplasm] → H+ [cytosol] + Isosorbide 5-Mononitrate 2-Beta-D-Glucuronide [cytosol]

679. beta-glucuronidase reaction product export Isosorbide 5-Mononitrate, periplasmatic
   Isosorbide 5-Mononitrate [cytosol] → Isosorbide 5-Mononitrate [periplasm]

680. Isosorbide 5-Mononitrate  diffusion extracellular to periplasm
   Isosorbide 5-Mononitrate [extracellular space] ⇌ Isosorbide 5-Mononitrate [periplasm]

681. Ketoprofen Glucuronide diffusion extracellular to periplasm
   Ketoprofen Glucuronide [extracellular space] ⇌ Ketoprofen Glucuronide [periplasm]

682. Glucuronate transport in via proton symport Ketoprofen Glucuronide, periplasmatic
   H+ [periplasm] + Ketoprofen Glucuronide [periplasm] → H+ [cytosol] + Ketoprofen Glucuronide [cytosol]